Published model iAF1260: ROS Detoxification
Organism: Escherichia coli str. K-12 substr. MG1655
2 reactions and 4 genes.
The model file names no subsystems; reactions are grouped by the subsystem or pathway that their identifiers have in BiGG, VMH, KEGG or MetaCyc, so a group may be only a fragment of its pathway.

reaction | equation | compartment | EC | gene rule | PMID
CAT: catalase | 2 Hydrogen peroxide -> 2 H2O + O2 | cytosol | 1.11.1.21, 1.11.1.6 | katE or katG | - Closed in the default model.
SPODM: superoxide dismutase | 2 H+ + 2 Superoxide anion -> Hydrogen peroxide + O2 | cytosol | 1.15.1.1 | sodA or sodB | - Closed in the default model.

Genes: katE, katG, sodA, sodB